A KEGG organism pathway
Organism: Salmonella enterica subsp. enterica serovar Paratyphi C (Prokaryotes > Bacteria > Enterobacteria > Salmonella)
The steps and any description are KEGG's general ones. This genome's genes are matched to them by orthology.

Reactions
- Propenoyl-CoA <=> 3-Hydroxypropionyl-CoA. 3-Hydroxypropionyl-CoA <=> Propenoyl-CoA + H2O (R03045, EC 4.2.1.17). Catalysed by 3-hydroxyacyl-CoA dehydrogenase / enoyl-CoA hydratase / 3-hydroxybutyryl-CoA epimerase: yfcX (SPC_1317); 3-hydroxyacyl-CoA dehydrogenase / enoyl-CoA hydratase / 3-hydroxybutyryl-CoA epimerase / enoyl-CoA isomerase: fadB (SPC_4090).
- Oxaloacetate + Propanoyl-CoA <=> 2-Methylcitrate. 2-Methylcitrate + CoA <=> Propanoyl-CoA + Oxaloacetate + H2O (R00931, EC 2.3.3.5). Catalysed by 2-methylcitrate synthase: prpC (SPC_0379).
- 2-Methylcitrate => (Z)-But-2-ene-1,2,3-tricarboxylate. 2-Methylcitrate <=> (Z)-But-2-ene-1,2,3-tricarboxylate + H2O (R04424, EC 4.2.1.79). Catalysed by 2-methylcitrate dehydratase: prpD (SPC_0380).
- (Z)-But-2-ene-1,2,3-tricarboxylate <=> (2S,3R)-3-Hydroxybutane-1,2,3-tricarboxylate. (2S,3R)-3-Hydroxybutane-1,2,3-tricarboxylate <=> (Z)-But-2-ene-1,2,3-tricarboxylate + H2O (R04425, EC 4.2.1.99). Catalysed by aconitate hydratase 2 / 2-methylisocitrate dehydratase: acnB (SPC_0170); aconitate hydratase A / 2-methylisocitrate dehydratase: acnA (SPC_2019).
- (2S,3R)-3-Hydroxybutane-1,2,3-tricarboxylate <=> Succinate. (2S,3R)-3-Hydroxybutane-1,2,3-tricarboxylate <=> Pyruvate + Succinate (R00409, EC 4.1.3.30). Catalysed by isocitrate/methylisocitrate lyase: aceA (SPC_4244); methylisocitrate lyase: prpB (SPC_0378).
- Propanoyl-CoA <=> Propionyladenylate. Propionyladenylate + CoA <=> AMP + Propanoyl-CoA (R00926, EC 6.2.1.1). Catalysed by acetyl-CoA synthetase: acs (SPC_4339).
- Propionyladenylate <=> Propanoate. ATP + Propanoate <=> Diphosphate + Propionyladenylate (R01354, EC 6.2.1.1). Catalysed by acetyl-CoA synthetase: acs.
- Propanoyl phosphate <=> Propanoyl-CoA. Propanoyl-CoA + Orthophosphate <=> Propanoyl phosphate + CoA (R00921, EC 2.3.1.222, 2.3.1.8). Catalysed by phosphate acetyltransferase: pta (SPC_1369); phosphate propanoyltransferase: pduL (SPC_1667).
- 2-Oxobutanoate <=> Propanoyl-CoA. 2-Oxobutanoate + CoA <=> Propanoyl-CoA + Formate (R06987, EC 2.3.1.54). Catalysed by formate C-acetyltransferase: pflB (SPC_0972), tdcE (SPC_3317).
- Propanoate <=> Propanoyl phosphate. ATP + Propanoate <=> ADP + Propanoyl phosphate (R01353, EC 2.7.2.1, 2.7.2.15). Catalysed by acetate kinase: ackA (SPC_1370); propionate kinase: tdcD (SPC_3318); propionate kinase: pduW (SPC_1657).
- Propenoyl-CoA => Propanoyl-CoA. Propanoyl-CoA + NADP+ <=> Propenoyl-CoA + NADPH + H+ (R00919, EC 1.3.1.-). Catalysed by acrylyl-CoA reductase (NADPH): yhdH (SPC_3447).
- beta-Alanine <=> 3-Oxopropanoate. beta-Alanine + 2-Oxoglutarate <=> 3-Oxopropanoate + L-Glutamate (R00908, EC 2.6.1.19). Catalysed by 4-aminobutyrate aminotransferase / (S)-3-amino-2-methylpropionate transaminase / 5-aminovalerate transaminase: gabT (SPC_2835).
- Acetyl-CoA => Malonyl-CoA. ATP + Acetyl-CoA + HCO3- <=> ADP + Orthophosphate + Malonyl-CoA (R00742, EC 6.4.1.2). Catalysed by acetyl-CoA carboxylase, biotin carboxylase subunit: accC (SPC_3451); acetyl-CoA carboxylase carboxyl transferase subunit alpha: accA (SPC_0248); acetyl-CoA carboxylase carboxyl transferase subunit beta: accD (SPC_1339); acetyl-CoA carboxylase biotin carboxyl carrier protein: accB (SPC_3450).
- Succinate <=> Succinyl-CoA. ATP + Succinate + CoA <=> ADP + Orthophosphate + Succinyl-CoA (R00405, EC 6.2.1.5). Catalysed by succinyl-CoA synthetase alpha subunit: sucD (SPC_0736); succinyl-CoA synthetase beta subunit: sucC (SPC_0735).
- Glycerone phosphate => Methylglyoxal. Glycerone phosphate <=> Methylglyoxal + Orthophosphate (R01016, EC 4.2.3.3). Catalysed by methylglyoxal synthase: mgsA (SPC_2673).
- Methylglyoxal => Hydroxyacetone. Methylglyoxal + NADPH + H+ <=> Hydroxyacetone + NADP+ (R02528, EC 1.1.1.-). Catalysed by NADP-dependent alcohol dehydrogenase: yqhD (SPC_3235).
- Hydroxyacetone => Propane-1,2-diol. Propane-1,2-diol + NAD+ <=> Hydroxyacetone + NADH + H+ (R10717, EC 1.1.1.6). Catalysed by glycerol dehydrogenase: gldA (SPC_3598), gldA (SPC_4218).
- Propane-1,2-diol <=> (S)-Lactaldehyde. Propane-1,2-diol + NAD+ <=> (S)-Lactaldehyde + NADH + H+ (R02257, EC 1.1.1.77). Catalysed by lactaldehyde reductase: fucO (SPC_3030).
- Methylglyoxal => Hydroxyacetone. Methylglyoxal + NADH + H+ <=> Hydroxyacetone + NAD+ (R10718, EC 1.1.1.-). Catalysed by methylglyoxal reductase: ydjG (SPC_2442).
- (S)-Lactaldehyde <=> Methylglyoxal. (S)-Lactaldehyde + NAD+ <=> Methylglyoxal + NADH + H+ (R10715, EC 1.1.1.6). Catalysed by glycerol dehydrogenase: gldA.
- Propane-1,2-diol => Propanal. Propane-1,2-diol <=> Propanal + H2O (R02376, EC 4.2.1.28). Catalysed by propanediol dehydratase large subunit: pduC (SPC_1674); propanediol dehydratase medium subunit: pduD (SPC_1673); propanediol dehydratase small subunit: pduE (SPC_1672).
- Propanal => Propane-1-ol. Propane-1-ol + NAD+ <=> Propanal + NADH + H+ (R02377, EC 1.1.1.202). Catalysed by 1-propanol dehydrogenase: pduQ (SPC_1662).
- Propanal => Propanoyl-CoA. Propanal + NAD+ + CoA <=> Propanoyl-CoA + NADH + H+ (R09097, EC 1.2.1.87). Catalysed by propionaldehyde dehydrogenase: pduP (SPC_1663).

Compounds on the reference map, across all species
Acetyl-CoA; Oxaloacetate; Succinate; Thiamin diphosphate; Malonyl-CoA; Succinyl-CoA; beta-Alanine; Propanoyl-CoA; 2-Oxobutanoate; Glycerone phosphate; Propanoate; (S)-Lactate; 3-Oxopropanoate; (S)-Lactaldehyde; Propanal; Acrylic acid; Methylglyoxal; Propane-1,2-diol; (S)-Methylmalonyl-CoA; Propynoate; Lactoyl-CoA; Propenoyl-CoA; 3-Hydroxypropanoate; (R)-Methylmalonyl-CoA; Methylmalonate; 2-Methylcitrate; beta-Alanyl-CoA; Propanoyl phosphate; (Z)-But-2-ene-1,2,3-tricarboxylate; (2S,3R)-3-Hydroxybutane-1,2,3-tricarboxylate; Hydroxyacetone; 3-Hydroxypropionyl-CoA; Propane-1-ol; Propionyladenylate; 2-Hydroxybutanoic acid; 3-Oxopropionyl-CoA; (S)-Methylmalonate semialdehyde; Enzyme N6-(lipoyl)lysine; Enzyme N6-(dihydrolipoyl)lysine; 2-(alpha-Hydroxypropyl)thiamine diphosphate; Enzyme N6-(S-propyldihydrolipoyl)lysine; 2-Methyl-trans-aconitate

The pathway described above: Propanoate metabolism - Salmonella enterica subsp. enterica serovar Paratyphi C
KEGG pathway sei00640
Class: Metabolism > Carbohydrate metabolism

Modules complete in this genome
- Methylcitrate cycle (M00982)

Related pathways
- Glycolysis / Gluconeogenesis; Citrate cycle (TCA cycle); Glycine, serine and threonine metabolism; Cysteine and methionine metabolism; Valine, leucine and isoleucine degradation; beta-Alanine metabolism; Pyruvate metabolism; C5-Branched dibasic acid metabolism; Pantothenate and CoA biosynthesis
